AGORA2 Streptococcus intermedius JTH08: Vitamin B12 metabolism
Organism: Streptococcus intermedius JTH08
10 reactions and 3 genes.

1. Cobinamide adenyltransferase, EC 2.5.1.17
   ATP + Cobinamide + H+ <-> Adenosyl cobinamide + triphosphate(5-)  (cytosol)

2. Adenosyl cobinamide kinase, EC 2.7.1.156
   Adenosyl cobinamide + ATP -> Adenosyl cobinamide phosphate + ADP + H+  (cytosol)

3. Adenosyl cobinamide phosphate guanyltransferase, EC 2.7.1.156
   Adenosyl cobinamide phosphate + GTP + H+ -> Adenosine-GDP-cobinamide + Diphosphate  (cytosol)

4. Adenosylcobalamin 5-phosphate synthase, EC 3.1.3.73
   Adenosine-GDP-cobinamide + N1-(alpha-D-ribosyl)-5,6-dimethylbenzimidazole -> Adenosylcobalamin + GMP + H+  (cytosol)

5. cob(II)yrinic acid a,c-diamide reductase, EC 1.16.8.1
   2 Cob(II)yrinate a,c diamide + NADH -> 2 Cob(I)yrinate a,c diamide + H+ + NAD+  (cytosol)
   Genes: 591365.3.peg.709

6. cob(I)yrinic acid a,c-diamide adenosyltransferase, EC 2.5.1.17
   ATP + Cob(I)yrinate a,c diamide + H+ -> Adenosyl cobyrinate diamide + triphosphate(5-)  (cytosol)
   Genes: 591365.3.709_31.peg

7. alpha-ribazole 5-phosphate phosphatase, EC 3.1.3.-
   N1-(5-Phospho-alpha-D-ribosyl)-5,6-dimethylbenzimidazole + H2O -> phosphate + N1-(alpha-D-ribosyl)-5,6-dimethylbenzimidazole  (cytosol)
   Genes: g.27005.CDS.1369

8. uroporphyrinogen methyltransferase, EC 2.1.1.107
   2 S-Adenosyl-L-methionine + Uroporphyrinogen III -> 2 S-Adenosyl-L-homocysteine + dihydrosirohydrochlorin + H+  (cytosol)

9. sirohydrochlorin dehydrogenase (NAD), EC 1.3.1.76, 2.1.1.107
   dihydrosirohydrochlorin + NAD+ -> H+ + NADH + sirohydrochlorin  (cytosol)

10. sirohydrochlorin ferrochelatase, EC 2.1.1.107, 1.3.1.76, 4.99.1.4
   Fe2+ + sirohydrochlorin -> 3 H+ + Siroheme  (cytosol)

Genes: 591365.3.709_31.peg, 591365.3.peg.709, g.27005.CDS.1369